A KEGG organism pathway
Organism: Curtobacterium sp. SGAir0471 (Prokaryotes > Bacteria > Actinomycetota > Curtobacterium) (part 6 of 6)
Derived from the reference map by orthology, which does not show that the pathway is active here.

[Further reactions]
5-Oxoproline <=> L-Glutamate. ATP + 5-Oxoproline + 2 H2O <=> ADP + Orthophosphate + L-Glutamate (R00251, EC 3.5.2.9). Catalysed by 5-oxoprolinase (ATP-hydrolysing) subunit A: C1N91_07870; 5-oxoprolinase (ATP-hydrolysing) subunit C: C1N91_07880.
Propanoate <=> Propanoyl-CoA. ATP + Propanoate + CoA <=> AMP + Diphosphate + Propanoyl-CoA (R00925, EC 6.2.1.1). Catalysed by acetyl-CoA synthetase: C1N91_06775, acs.
Propanoate <=> Propanoyl phosphate. ATP + Propanoate <=> ADP + Propanoyl phosphate (R01353, EC 2.7.2.1). Catalysed by acetate kinase: C1N91_11005.
D-Galactosamine 6-phosphate <=> D-Tagatose 6-phosphate. D-Galactosamine 6-phosphate + H2O <=> D-Tagatose 6-phosphate + Ammonia (R08365, EC 3.5.99.-). Catalysed by D-galactosamine 6-phosphate deaminase/isomerase: C1N91_00830.
D-Tagatose 6-phosphate <=> D-Tagatose 1,6-bisphosphate. D-Tagatose 6-phosphate + ATP <=> D-Tagatose 1,6-bisphosphate + ADP (R03236, EC 2.7.1.11). Catalysed by ATP-dependent phosphofructokinase / diphosphate-dependent phosphofructokinase: C1N91_00480.
D-Tagatose 1,6-bisphosphate <=> D-Glyceraldehyde 3-phosphate. D-Tagatose 1,6-bisphosphate <=> Glycerone phosphate + D-Glyceraldehyde 3-phosphate (R01069, EC 4.1.2.40). Catalysed by tagatose 1,6-diphosphate aldolase GatY/KbaY: C1N91_13230; D-tagatose-1,6-bisphosphate aldolase subunit GatZ/KbaZ: C1N91_00835.
myo-Inositol 4-phosphate <=> myo-Inositol. myo-Inositol 4-phosphate + H2O <=> myo-Inositol + Orthophosphate (R01186, EC 3.1.3.25). Catalysed by myo-inositol-1(or 4)-monophosphatase: C1N91_04390, C1N91_07445, C1N91_11220.
Glycerone <=> Glycerone phosphate. Phosphoenolpyruvate + Glycerone <=> Pyruvate + Glycerone phosphate (R01012, EC 2.7.1.121). Catalysed by phosphoenolpyruvate---glycerone phosphotransferase subunit DhaK: C1N91_08290, dhaK (C1N91_13215); phosphoenolpyruvate---glycerone phosphotransferase subunit DhaL: dhaL (C1N91_08295), dhaL (C1N91_13220); phosphoenolpyruvate---glycerone phosphotransferase subunit DhaM: C1N91_08300.
Putrescine <=> N-Acetylputrescine. Acetyl-CoA + Putrescine <=> CoA + N-Acetylputrescine (R01154, EC 2.3.1.57). Catalysed by diamine N-acetyltransferase: C1N91_14890.
3,4-Dihydroxymandelaldehyde <=> 3,4-Dihydroxyphenylethyleneglycol. 3,4-Dihydroxyphenylethyleneglycol + NAD+ <=> 3,4-Dihydroxymandelaldehyde + NADH + H+ (R04880, EC 1.1.1.1). Catalysed by alcohol dehydrogenase, propanol-preferring: C1N91_01190, C1N91_08315.
Creatinine <=> N-Methylhydantoin. Creatinine + H2O <=> N-Methylhydantoin + Ammonia (R02922, EC 3.5.4.21). Catalysed by cytosine/creatinine deaminase: C1N91_12425.
L-Glutamate 5-semialdehyde <=> L-Glutamate. L-Glutamate 5-semialdehyde + NAD+ + H2O <=> L-Glutamate + NADH + H+ (R00245, EC 1.2.1.88). Catalysed by RHH-type transcriptional regulator, proline utilization regulon repressor / proline dehydrogenase / delta 1-pyrroline-5-carboxylate dehydrogenase: C1N91_00580, C1N91_05965.
D-Galactose <=> D-Tagatose (R13545, EC 5.3.1.4). Catalysed by L-arabinose isomerase: C1N91_12180.
UDP-L-arabinose <=> UDP-L-arabinofuranose (R09009, EC 5.4.99.9). Catalysed by UDP-galactopyranose mutase: glf.
Arabinan <=> L-Arabinose. Arabinan + H2O <=> Arabinan + L-Arabinose (R01762, EC 3.2.1.55). Catalysed by alpha-L-arabinofuranosidase: C1N91_12290.
Lactose <=> alpha-D-Glucose + D-Galactose. Lactose + H2O <=> alpha-D-Glucose + D-Galactose (R01678, EC 3.2.1.23). Catalysed by beta-galactosidase: C1N91_01945.
Raffinose <=> Sucrose. Raffinose + H2O <=> D-Galactose + Sucrose (R01103, EC 3.2.1.22). Catalysed by alpha-galactosidase: C1N91_00845, C1N91_07395; alpha-galactosidase: C1N91_00820, C1N91_11920.
Melibiose <=> D-Glucose. Melibiose + H2O <=> D-Galactose + D-Glucose (R01101, EC 3.2.1.22). Catalysed by alpha-galactosidase: C1N91_00845, C1N91_07395; alpha-galactosidase: C1N91_00820, C1N91_11920.
D-Gal alpha 1->6D-Gal alpha 1->6D-Glucose <=> D-Galactose. D-Gal alpha 1->6D-Gal alpha 1->6D-Glucose + H2O <=> D-Galactose + Melibiose (R05549, EC 3.2.1.22). Catalysed by alpha-galactosidase: C1N91_00845, C1N91_07395; alpha-galactosidase: C1N91_00820, C1N91_11920.
Raffinose <=> Stachyose. Stachyose + H2O <=> Raffinose + D-Galactose (R03634, EC 3.2.1.22). Catalysed by alpha-galactosidase: C1N91_00845, C1N91_07395; alpha-galactosidase: C1N91_00820, C1N91_11920.
sn-Glycerol 3-phosphate <=> Glycerol. sn-Glycerol 3-phosphate + H2O <=> Glycerol + Orthophosphate (R00841, EC 3.1.3.21). Catalysed by glycerol-1-phosphatase: C1N91_14020.
sn-Glycerol 3-phosphate <=> Glycerone phosphate. sn-Glycerol 3-phosphate + NAD+ <=> Glycerone phosphate + NADH + H+ (R00842, EC 1.1.1.94). Catalysed by glycerol-3-phosphate dehydrogenase (NAD(P)+): C1N91_09960.
sn-Glycerol 3-phosphate <=> Glycerone phosphate. sn-Glycerol 3-phosphate + NADP+ <=> Glycerone phosphate + NADPH + H+ (R00844, EC 1.1.1.94). Catalysed by glycerol-3-phosphate dehydrogenase (NAD(P)+): C1N91_09960.
sn-Glycerol 3-phosphate <=> Glycerol. ATP + Glycerol <=> ADP + sn-Glycerol 3-phosphate (R00847, EC 2.7.1.30). Catalysed by glycerol kinase: glpK (C1N91_08280).
sn-Glycerol 3-phosphate <=> Glycerone phosphate. sn-Glycerol 3-phosphate + FAD <=> Glycerone phosphate + FADH2 (R00848, EC 1.1.5.3). Catalysed by glycerol-3-phosphate dehydrogenase: C1N91_11950, C1N91_15045.
1,2-Diacyl-sn-glycerol <=> 1,2-Diacyl-3-alpha-D-glucosyl-sn-glycerol. UDP-glucose + 1,2-Diacyl-sn-glycerol <=> UDP + 1,2-Diacyl-3-alpha-D-glucosyl-sn-glycerol (R10850, EC 2.4.1.337). Catalysed by 1,2-diacylglycerol 3-alpha-glucosyltransferase: C1N91_13560.
N-Acetyl-D-glucosamine 6-phosphate <=> D-Glucosamine 6-phosphate. N-Acetyl-D-glucosamine 6-phosphate + H2O <=> D-Glucosamine 6-phosphate + Acetate (R02059, EC 3.5.1.25). Catalysed by N-acetylglucosamine-6-phosphate deacetylase: C1N91_00895, nagA (C1N91_14770).
Lactosylceramide <=> Globotriaosylceramide. H2O + Globotriaosylceramide <=> D-Galactose + Lactosylceramide (R05961, EC 3.2.1.22). Catalysed by alpha-galactosidase: C1N91_00845, C1N91_07395; alpha-galactosidase: C1N91_00820, C1N91_11920.
Globotriaosylceramide <=> Globoside. H2O + Globoside <=> N-Acetyl-D-galactosamine + Globotriaosylceramide (R05963, EC 3.2.1.52). Catalysed by hexosaminidase: C1N91_00175.
GM3 <=> GM2. GM2 + H2O <=> GM3 + N-Acetyl-D-galactosamine (R06004, EC 3.2.1.52). Catalysed by hexosaminidase: C1N91_00175.
CDP-diacylglycerol <=> Phosphatidylglycerophosphate. CDP-diacylglycerol + sn-Glycerol 3-phosphate <=> CMP + Phosphatidylglycerophosphate (R01801, EC 2.7.8.5). Catalysed by CDP-diacylglycerol---glycerol-3-phosphate 3-phosphatidyltransferase: pgsA (C1N91_05285).
CDP-diacylglycerol + Phosphatidylglycerol <=> Cardiolipin. Phosphatidylglycerol + CDP-diacylglycerol <=> Cardiolipin + CMP (R02030, EC 2.7.8.41). Catalysed by cardiolipin synthase (CMP-forming): C1N91_14210.
Cardiolipin <=> Phosphatidylglycerol. 2 Phosphatidylglycerol <=> Cardiolipin + Glycerol (R07390, EC 2.7.8.-). Catalysed by cardiolipin synthase A/B: cls (C1N91_11235).
D-Glucose 6-phosphate <=> D-Glucose. ATP + D-Glucose <=> ADP + D-Glucose 6-phosphate (R00299, EC 2.7.1.2). Catalysed by glucokinase: C1N91_08220; glucokinase: C1N91_00890, C1N91_02760, C1N91_06175.
D-Glucose 6-phosphate <=> D-Fructose 6-phosphate (R00771, EC 5.3.1.9). Catalysed by glucose-6-phosphate isomerase: C1N91_13365.
Lactosylceramide <=> Glucosylceramide. Lactosylceramide + H2O <=> Glucosylceramide + D-Galactose (R03355, EC 3.2.1.23). Catalysed by beta-galactosidase: C1N91_01945.
Lactosylceramide sulfate <=> Gangliotriaosylceramide-II3 sulfate. Gangliotriaosylceramide-II3 sulfate + H2O <=> Lactosylceramide sulfate + N-Acetyl-D-galactosamine (R12963, EC 3.2.1.52). Catalysed by hexosaminidase: C1N91_00175.
Glutathione <=> Cys-Gly. Glutathione + H2O <=> Cys-Gly + L-Glutamate (R00494, EC 3.4.19.13). Catalysed by gamma-glutamyltranspeptidase / glutathione hydrolase: C1N91_01205.
Cys-Gly <=> Glycine + L-Cysteine. Cys-Gly + H2O <=> L-Cysteine + Glycine (R00899, EC 3.4.11.1, 3.4.11.2). Catalysed by leucyl aminopeptidase: C1N91_07060; aminopeptidase N: pepN (C1N91_04665).
Glutathione <=> (5-L-Glutamyl)-L-amino acid. Glutathione + L-Amino acid <=> Cys-Gly + (5-L-Glutamyl)-L-amino acid (R01262, EC 2.3.2.2). Catalysed by gamma-glutamyltranspeptidase / glutathione hydrolase: C1N91_01205.
R-S-Glutathione <=> R-S-Cysteinylglycine. R-S-Glutathione + H2O <=> R-S-Cysteinylglycine + L-Glutamate (R03916, EC 2.3.2.2). Catalysed by gamma-glutamyltranspeptidase / glutathione hydrolase: C1N91_01205.
R-S-Cysteinylglycine <=> S-Substituted L-cysteine. R-S-Cysteinylglycine + H2O <=> S-Substituted L-cysteine + Glycine (R04951, EC 3.4.11.1, 3.4.11.2). Catalysed by leucyl aminopeptidase: C1N91_07060; aminopeptidase N: pepN.
Glutathione disulfide <=> Glutathione. Hydrogen peroxide + 2 Glutathione <=> Glutathione disulfide + 2 H2O (R00274, EC 1.11.1.9). Catalysed by glutathione peroxidase: C1N91_15185.
Nitroalkane <=> Nitrite. Ethylnitronate + Oxygen + Reduced FMN <=> Acetaldehyde + Nitrite + FMN + H2O (R00025, EC 1.13.12.16). Catalysed by nitronate monooxygenase: C1N91_13370.
4-Hydroxy-2-oxoglutarate <=> Glyoxylate. 4-Hydroxy-2-oxoglutarate <=> Pyruvate + Glyoxylate (R00470, EC 4.1.3.42). Catalysed by 2-dehydro-3-deoxyphosphogluconate aldolase / (4S)-4-hydroxy-2-oxoglutarate aldolase: C1N91_11665.
ITP <=> IMP. ITP + H2O <=> IMP + Diphosphate (R00720, EC 3.6.1.66). Catalysed by XTP/dITP diphosphohydrolase: rdgB.
ITP <=> IDP. ATP + IDP <=> ADP + ITP (R00722, EC 2.7.4.6). Catalysed by nucleoside-diphosphate kinase: C1N91_04940.
Ethanol <=> Acetaldehyde. Ethanol + NADP+ <=> Acetaldehyde + NADPH + H+ (R00746, EC 1.1.1.2). Catalysed by alcohol dehydrogenase (NADP+): C1N91_01710.
Ethanol <=> Acetaldehyde. Ethanol + NAD+ <=> Acetaldehyde + NADH + H+ (R00754, EC 1.1.1.1). Catalysed by alcohol dehydrogenase, propanol-preferring: C1N91_01190, C1N91_08315.
Mannitol <=> D-Fructose. Mannitol + NAD+ <=> D-Fructose + NADH + H+ (R00868, EC 1.1.1.67). Catalysed by mannitol 2-dehydrogenase: C1N91_12350.
D-Sorbitol <=> D-Fructose. D-Sorbitol + NAD+ <=> D-Fructose + NADH + H+ (R00875, EC 1.1.1.14). Catalysed by L-iditol 2-dehydrogenase: C1N91_03455.
Dolichyl phosphate D-mannose <=> GDP-mannose + Dolichyl phosphate. GDP-mannose + Dolichyl phosphate <=> GDP + Dolichyl phosphate D-mannose (R01009, EC 2.4.1.83). Catalysed by dolichol-phosphate mannosyltransferase: C1N91_04485.
D-Ribose <=> D-Ribose 5-phosphate. ATP + D-Ribose <=> ADP + D-Ribose 5-phosphate (R01051, EC 2.7.1.15). Catalysed by ribokinase: C1N91_01315.
O-Acetyl-L-homoserine <=> L-Homocysteine. O-Acetyl-L-homoserine + Hydrogen sulfide <=> L-Homocysteine + Acetate (R01287, EC 2.5.1.49). Catalysed by O-acetylhomoserine (thiol)-lyase: C1N91_09520, C1N91_09670, C1N91_12990.
5-Methylcytosine <=> Thymine. 5-Methylcytosine + H2O <=> Thymine + Ammonia (R01411, EC 3.5.4.1). Catalysed by cytosine/creatinine deaminase: C1N91_12425.
D-Xylose <=> D-Xylulose (R01432, EC 5.3.1.5). Catalysed by xylose isomerase: C1N91_03425.
D-Xylose <=> Xylitol. Xylitol + Oxygen <=> D-Xylose + Hydrogen peroxide (R07152, EC 1.1.3.41). Catalysed by alditol oxidase: C1N91_11615, C1N91_12175.
Deoxycytidine <=> dCMP. dCMP + H2O <=> Deoxycytidine + Orthophosphate (R01664, EC 3.1.3.5). Catalysed by 5'-nucleotidase: C1N91_12530; 5'-nucleotidase: C1N91_02350.
Pyridoxal <=> Pyridoxine. Pyridoxine + NADP+ <=> Pyridoxal + NADPH + H+ (R01708, EC 1.1.1.65). Catalysed by pyridoxine 4-dehydrogenase: C1N91_05475, C1N91_16090.
Pyridoxal <=> Pyridoxamine. Pyridoxamine + H2O + Oxygen <=> Pyridoxal + Ammonia + Hydrogen peroxide (R01710, EC 1.4.3.5). Catalysed by pyridoxamine 5'-phosphate oxidase: C1N91_12455.
Pyridoxal <=> Pyridoxine. Pyridoxine + Oxygen <=> Pyridoxal + Hydrogen peroxide (R01711, EC 1.4.3.5). Catalysed by pyridoxamine 5'-phosphate oxidase: C1N91_12455.
O-Acetyl-L-homoserine <=> L-Homoserine. Acetyl-CoA + L-Homoserine <=> CoA + O-Acetyl-L-homoserine (R01776, EC 2.3.1.31). Catalysed by homoserine O-acetyltransferase/O-succinyltransferase: C1N91_09525.
O-Acetyl-L-homoserine <=> L-Homocysteine. O-Acetyl-L-homoserine + Thiosulfate + Thioredoxin + H+ <=> L-Homocysteine + Sulfite + Thioredoxin disulfide + Acetate (R02026). Catalysed by cystathionine gamma-synthase: C1N91_11050; O-acetylhomoserine (thiol)-lyase: C1N91_09520, C1N91_09670, C1N91_12990.
Mannitol <=> D-Mannitol 1-phosphate. D-Mannitol 1-phosphate + H2O <=> Mannitol + Orthophosphate (R02167, EC 3.1.3.22). Catalysed by mannitol-1-/sugar-/sorbitol-6-phosphatase: C1N91_15710.
D-Mannitol 1-phosphate <=> D-Fructose 6-phosphate. D-Mannitol 1-phosphate + NAD+ <=> D-Fructose 6-phosphate + NADH + H+ (R00758, EC 1.1.1.17). Catalysed by mannitol-1-phosphate 5-dehydrogenase: C1N91_10160, C1N91_10750.
Nicotinamide-beta-riboside <=> Nicotinamide. Nicotinamide-beta-riboside + Orthophosphate <=> Nicotinamide + alpha-D-Ribose 1-phosphate (R02294, EC 2.4.2.1). Catalysed by purine-nucleoside phosphorylase: C1N91_10630.
Nicotinamide-beta-riboside <=> Nicotinamide D-ribonucleotide. Nicotinamide D-ribonucleotide + H2O <=> Nicotinamide-beta-riboside + Orthophosphate (R02323, EC 3.1.3.5). Catalysed by 5'-nucleotidase: C1N91_12530; 5'-nucleotidase: C1N91_02350.
Nicotinamide D-ribonucleotide <=> NAD+. NAD+ + H2O <=> AMP + Nicotinamide D-ribonucleotide (R00103, EC 3.6.1.22). Catalysed by NAD+ diphosphatase: C1N91_04190.
Nicotinamide D-ribonucleotide <=> NAD+. ATP + Nicotinamide D-ribonucleotide <=> Diphosphate + NAD+ (R00137, EC 2.7.7.18). Catalysed by nicotinate-nucleotide adenylyltransferase: C1N91_05000.
Nicotinamide D-ribonucleotide <=> Nicotinamide. Nicotinamide D-ribonucleotide + Diphosphate <=> Nicotinamide + 5-Phospho-alpha-D-ribose 1-diphosphate (R01271, EC 2.4.2.12). Catalysed by nicotinamide phosphoribosyltransferase: C1N91_14965.
Nicotinamide D-ribonucleotide <=> Nicotinate D-ribonucleotide. Nicotinamide D-ribonucleotide + H2O <=> Nicotinate D-ribonucleotide + Ammonia (R02322, EC 3.5.1.42). Catalysed by nicotinamide-nucleotide amidase: C1N91_05290.
Deoxycytidine <=> Deoxyuridine. Deoxycytidine + H2O <=> Deoxyuridine + Ammonia (R02485, EC 3.5.4.5). Catalysed by cytidine deaminase: C1N91_10655.
Deoxyuridine <=> dUMP. ATP + Deoxyuridine <=> ADP + dUMP (R02099, EC 2.7.1.21). Catalysed by thymidine kinase: C1N91_10920.
Deoxyuridine <=> dUMP. dUMP + H2O <=> Deoxyuridine + Orthophosphate (R02102, EC 3.1.3.5). Catalysed by 5'-nucleotidase: C1N91_12530; 5'-nucleotidase: C1N91_02350.
Deoxyuridine <=> Uracil. Deoxyuridine + Orthophosphate <=> Uracil + 2-Deoxy-D-ribose 1-phosphate (R02484, EC 2.4.2.4, 2.4.2.1). Catalysed by thymidine phosphorylase: C1N91_10650; purine-nucleoside phosphorylase: C1N91_10630.
Mannitol <=> D-Mannitol 1-phosphate. Protein N(pi)-phospho-L-histidine + Mannitol <=> Protein histidine + D-Mannitol 1-phosphate (R02704, EC 2.7.1.197). Catalysed by mannitol PTS system EIIA component: C1N91_10755; mannitol PTS system EIICBA or EIICB component: C1N91_10760.
beta-D-Fructose 6-phosphate <=> alpha-D-Glucose 6-phosphate. alpha-D-Glucose 6-phosphate <=> beta-D-Fructose 6-phosphate (R02740, EC 5.3.1.9). Catalysed by glucose-6-phosphate isomerase: C1N91_13365.
2-Deoxy-D-ribose 5-phosphate <=> D-Glyceraldehyde 3-phosphate. 2-Deoxy-D-ribose 5-phosphate <=> D-Glyceraldehyde 3-phosphate + Acetaldehyde (R01066, EC 4.1.2.4). Catalysed by deoxyribose-phosphate aldolase: deoC (C1N91_08225).
2-Deoxy-D-ribose 5-phosphate <=> Deoxyribose. 2-Deoxy-D-ribose 5-phosphate + ADP <=> Deoxyribose + ATP (R02750, EC 2.7.1.15). Catalysed by ribokinase: C1N91_01315.
3-Oxoacyl-[acyl-carrier protein] <=> (3R)-3-Hydroxyacyl-[acyl-carrier protein]. (3R)-3-Hydroxyacyl-[acyl-carrier protein] + NADP+ <=> 3-Oxoacyl-[acyl-carrier protein] + NADPH + H+ (R02767, EC 1.1.1.100). Catalysed by 3-oxoacyl-[acyl-carrier protein] reductase: C1N91_02645, C1N91_05710.
UDP-N-acetylmuramoyl-L-alanine <=> UDP-N-acetylmuramoyl-L-alanyl-D-glutamate. ATP + UDP-N-acetylmuramoyl-L-alanine + D-Glutamate <=> ADP + Orthophosphate + UDP-N-acetylmuramoyl-L-alanyl-D-glutamate (R02783, EC 6.3.2.9). Catalysed by UDP-N-acetylmuramoylalanine--D-glutamate ligase: C1N91_06250.
UDP-N-acetylmuramoyl-L-alanyl-gamma-D-glutamyl-L-lysine <=> UDPMurNAc(oyl-L-Ala-D-gamma-Glu-L-Lys-D-Ala-D-Ala). ATP + UDP-N-acetylmuramoyl-L-alanyl-gamma-D-glutamyl-L-lysine + D-Alanyl-D-alanine <=> ADP + Orthophosphate + UDPMurNAc(oyl-L-Ala-D-gamma-Glu-L-Lys-D-Ala-D-Ala) (R04573, EC 6.3.2.10). Catalysed by UDP-N-acetylmuramoyl-tripeptide--D-alanyl-D-alanine ligase: C1N91_06240.
UDPMurNAc(oyl-L-Ala-D-gamma-Glu-L-Lys-D-Ala-D-Ala) <=> MurAc(oyl-L-Ala-D-gamma-Glu-L-Lys-D-Ala-D-Ala)-diphospho-undecaprenol. UDPMurNAc(oyl-L-Ala-D-gamma-Glu-L-Lys-D-Ala-D-Ala) + di-trans,poly-cis-Undecaprenyl phosphate <=> UMP + MurAc(oyl-L-Ala-D-gamma-Glu-L-Lys-D-Ala-D-Ala)-diphospho-undecaprenol (R05629, EC 2.7.8.13). Catalysed by phospho-N-acetylmuramoyl-pentapeptide-transferase: C1N91_06245.
MurAc(oyl-L-Ala-D-gamma-Glu-L-Lys-D-Ala-D-Ala)-diphospho-undecaprenol <=> Undecaprenyl-diphospho-N-acetylmuramoyl-(N-acetylglucosamine)-L-alanyl-gamma-D-glutamyl-L-lysyl-D-alanyl-D-alanine. MurAc(oyl-L-Ala-D-gamma-Glu-L-Lys-D-Ala-D-Ala)-diphospho-undecaprenol + UDP-N-acetyl-alpha-D-glucosamine <=> Undecaprenyl-diphospho-N-acetylmuramoyl-(N-acetylglucosamine)-L-alanyl-gamma-D-glutamyl-L-lysyl-D-alanyl-D-alanine + UDP (R05662, EC 2.4.1.227). Catalysed by UDP-N-acetylglucosamine--N-acetylmuramyl-(pentapeptide) pyrophosphoryl-undecaprenol N-acetylglucosamine transferase: C1N91_06260.
Undecaprenyl-diphospho-N-acetylmuramoyl-(N-acetylglucosamine)-L-alanyl-gamma-D-glutamyl-L-lysyl-D-alanyl-D-alanine <=> Undecaprenyl-diphospho-N-acetylmuramoyl-(N-acetylglucosamine)-L-alanyl-D-isoglutaminyl-L-lysyl-D-alanyl-D-alanine. ATP + Undecaprenyl-diphospho-N-acetylmuramoyl-(N-acetylglucosamine)-L-alanyl-gamma-D-glutamyl-L-lysyl-D-alanyl-D-alanine + Ammonia <=> ADP + Orthophosphate + Undecaprenyl-diphospho-N-acetylmuramoyl-(N-acetylglucosamine)-L-alanyl-D-isoglutaminyl-L-lysyl-D-alanyl-D-alanine (R05030, EC 6.3.5.13). Catalysed by lipid II isoglutaminyl synthase (glutamine-hydrolysing): C1N91_07080.
XTP <=> Xanthosine 5'-phosphate. XTP + H2O <=> Xanthosine 5'-phosphate + Diphosphate (R02720, EC 3.6.1.66). Catalysed by XTP/dITP diphosphohydrolase: rdgB.
Pantetheine <=> Pantetheine 4'-phosphate. ATP + Pantetheine <=> ADP + Pantetheine 4'-phosphate (R02971, EC 2.7.1.33). Catalysed by type I pantothenate kinase: C1N91_15190.
UDP-N-acetylmuramoyl-L-alanine <=> UDP-N-acetylmuramate. ATP + UDP-N-acetylmuramate + L-Alanine <=> ADP + Orthophosphate + UDP-N-acetylmuramoyl-L-alanine (R03193, EC 6.3.2.8). Catalysed by UDP-N-acetylmuramate--alanine ligase: murC (C1N91_06265).
O-Acetyl-L-homoserine <=> L-Cystathionine. O-Acetyl-L-homoserine + L-Cysteine <=> L-Cystathionine + Acetate (R03217, EC 2.5.1.48). Catalysed by cystathionine gamma-synthase: C1N91_11050.
2-Carboxy-2,5-dihydro-5-oxofuran-2-acetate <=> 2-Oxo-2,3-dihydrofuran-5-acetate. 2-Carboxy-2,5-dihydro-5-oxofuran-2-acetate <=> 2-Oxo-2,3-dihydrofuran-5-acetate + CO2 (R03470, EC 4.1.1.44). Catalysed by 4-carboxymuconolactone decarboxylase: C1N91_16295.
Carbamate <=> Carbamoyl phosphate. ATP + Carbamate <=> ADP + Carbamoyl phosphate (R01395, EC 6.3.5.5). Catalysed by carbamoyl-phosphate synthase large subunit: carB; carbamoyl-phosphate synthase small subunit: C1N91_08890.
D-Allose 6-phosphate <=> D-Allulose 6-phosphate (R09030, EC 5.3.1.6). Catalysed by ribose 5-phosphate isomerase B: C1N91_04685, C1N91_12005.
L-Selenocysteine <=> L-Alanine + Hydrogen selenide. L-Selenocysteine + Reduced acceptor <=> Hydrogen selenide + L-Alanine + Acceptor (R03599, EC 4.4.1.16). Catalysed by cysteine desulfurase / selenocysteine lyase: C1N91_11905.
Phylloquinone <=> Phylloquinol. Phylloquinone + NADH + H+ <=> Phylloquinol + NAD+ (R03816, EC 1.6.5.2). Catalysed by NAD(P)H dehydrogenase (quinone): C1N91_09390; NAD(P)H dehydrogenase (quinone): C1N91_00275.
Glutaminyl-tRNA <=> L-Glutamyl-tRNA(Gln). Glutaminyl-tRNA + L-Glutamate + Orthophosphate + ADP <=> L-Glutamyl-tRNA(Gln) + L-Glutamine + ATP + H2O (R03905, EC 6.3.5.7). Catalysed by aspartyl-tRNA(Asn)/glutamyl-tRNA(Gln) amidotransferase subunit A: C1N91_04350; aspartyl-tRNA(Asn)/glutamyl-tRNA(Gln) amidotransferase subunit B: C1N91_04355; aspartyl-tRNA(Asn)/glutamyl-tRNA(Gln) amidotransferase subunit C: C1N91_04345.
Globoside <=> alpha-D-Galactosyl-(1->4)-beta-D-galactosyl-(1->4)-beta-D-glucosyl-(1<->1)-ceramide. alpha-D-Galactosyl-(1->4)-beta-D-galactosyl-(1->4)-beta-D-glucosyl-(1<->1)-ceramide + N-Acetyl-D-galactosamine <=> Globoside + H2O (R04184, EC 3.2.1.52). Catalysed by hexosaminidase: C1N91_00175.
alpha-D-Galactosyl-(1->4)-beta-D-galactosyl-(1->4)-beta-D-glucosyl-(1<->1)-ceramide <=> Lactosylceramide. alpha-D-Galactosyl-(1->4)-beta-D-galactosyl-(1->4)-beta-D-glucosyl-(1<->1)-ceramide + H2O <=> D-Galactose + Lactosylceramide (R03618, EC 3.2.1.22). Catalysed by alpha-galactosidase: C1N91_00845, C1N91_07395; alpha-galactosidase: C1N91_00820, C1N91_11920.
2-Methylbut-2-enoyl-CoA <=> (S)-2-Methylbutanoyl-CoA. (S)-2-Methylbutanoyl-CoA + Acceptor <=> 2-Methylbut-2-enoyl-CoA + Reduced acceptor (R03172, EC 1.3.8.7). Catalysed by acyl-CoA dehydrogenase: C1N91_06745.
O-1-Alk-1-enyl-2-acyl-sn-glycero-3-phosphoethanolamine <=> 1-Alkenyl-2-acylglycerol. O-1-Alk-1-enyl-2-acyl-sn-glycero-3-phosphoethanolamine + H2O <=> 1-Alkenyl-2-acylglycerol + Ethanolamine phosphate (R07381, EC 3.1.4.3). Catalysed by phospholipase C: C1N91_16315.
N-Acetyl-D-galactosaminyl-(N-acetylneuraminyl)-D-galactosyl-D-glucosylceramide <=> GM3. N-Acetyl-D-galactosaminyl-(N-acetylneuraminyl)-D-galactosyl-D-glucosylceramide + H2O <=> GM3 + N-Acetyl-D-galactosamine (R04586, EC 3.2.1.52). Catalysed by hexosaminidase: C1N91_00175.
Phenylpropanoate <=> cis-3-(Carboxy-ethyl)-3,5-cyclo-hexadiene-1,2-diol. Phenylpropanoate + Oxygen + NADH + H+ <=> cis-3-(Carboxy-ethyl)-3,5-cyclo-hexadiene-1,2-diol + NAD+ (R06782, EC 1.14.12.19). Catalysed by 3-phenylpropionate/trans-cinnamate dioxygenase ferredoxin reductase component: C1N91_01430; 3-phenylpropionate/trans-cinnamate dioxygenase ferredoxin component: C1N91_08585.
L-Selenocysteine <=> L-Selenocystathionine. O-Phosphorylhomoserine + L-Selenocysteine <=> L-Selenocystathionine + Orthophosphate (R04944, EC 2.5.1.48). Catalysed by cystathionine gamma-synthase: C1N91_11050.
L-Selenocystathionine <=> Selenohomocysteine. L-Selenocystathionine + H2O <=> Selenohomocysteine + Ammonia + Pyruvate (R04941, EC 4.4.1.13). Catalysed by cysteine-S-conjugate beta-lyase: C1N91_03925, C1N91_14790.
Selenohomocysteine <=> L-Selenomethionine. Selenohomocysteine + 5-Methyltetrahydropteroyltri-L-glutamate <=> L-Selenomethionine + Tetrahydropteroyltri-L-glutamate (R09365, EC 2.1.1.14). Catalysed by 5-methyltetrahydropteroyltriglutamate--homocysteine methyltransferase: C1N91_12765, C1N91_13775.
L-Selenomethionine <=> Selenomethionyl-tRNA(Met). ATP + L-Selenomethionine + tRNA(Met) <=> AMP + Diphosphate + Selenomethionyl-tRNA(Met) (R04773, EC 6.1.1.10). Catalysed by methionyl-tRNA synthetase: C1N91_13035.
L-Selenocysteine <=> L-Selenocystathionine. O-Succinyl-L-homoserine + L-Selenocysteine <=> L-Selenocystathionine + Succinate (R04946, EC 2.5.1.48). Catalysed by cystathionine gamma-synthase: C1N91_11050.
GA2 <=> Lactosylceramide. GA2 + H2O <=> Lactosylceramide + N-Acetyl-D-galactosamine (R03492, EC 3.2.1.52). Catalysed by hexosaminidase: C1N91_00175.
trans-3-Chloroallyl aldehyde <=> trans-3-Chloro-2-propene-1-ol. trans-3-Chloro-2-propene-1-ol + NAD+ <=> trans-3-Chloroallyl aldehyde + NADH + H+ (R05233, EC 1.1.1.1). Catalysed by alcohol dehydrogenase, propanol-preferring: C1N91_01190, C1N91_08315.
cis-3-Chloroallyl aldehyde <=> cis-3-Chloro-2-propene-1-ol. cis-3-Chloro-2-propene-1-ol + NAD+ <=> cis-3-Chloroallyl aldehyde + NADH + H+ (R05234, EC 1.1.1.1). Catalysed by alcohol dehydrogenase, propanol-preferring: C1N91_01190, C1N91_08315.
4-Chlorocatechol <=> 5-Chloro-2-hydroxymuconic semialdehyde. 4-Chlorocatechol + Oxygen <=> 5-Chloro-2-hydroxymuconic semialdehyde (R05406, EC 1.13.11.2). Catalysed by catechol 2,3-dioxygenase: C1N91_02640.
L-Allothreonine <=> Glycine. L-Allothreonine <=> Glycine + Acetaldehyde (R06171, EC 4.1.2.48). Catalysed by threonine aldolase: C1N91_12035.
(R)-Lipoate <=> Lipoyl-AMP. ATP + (R)-Lipoate <=> Diphosphate + Lipoyl-AMP (R07770, EC 6.3.1.20). Catalysed by lipoate---protein ligase: C1N91_02940.
1D-chiro-Inositol <=> 1-Keto-D-chiro-inositol. 1D-chiro-Inositol + NAD+ <=> 1-Keto-D-chiro-inositol + NADH + H+ (R09951, EC 1.1.1.369). Catalysed by myo-inositol 2-dehydrogenase / D-chiro-inositol 1-dehydrogenase: C1N91_03830.
Linamarin <=> Acetone cyanohydrin. Linamarin + H2O <=> Acetone cyanohydrin + beta-D-Glucose (R10040, EC 3.2.1.21). Catalysed by beta-glucosidase: C1N91_13925; beta-glucosidase: C1N91_02020.
(S)-2-Aminobutanoate <=> 2-Oxobutanoate. (S)-2-Aminobutanoate + 2-Oxoglutarate <=> 2-Oxobutanoate + L-Glutamate (R10991, EC 2.6.1.42). Catalysed by branched-chain amino acid aminotransferase: C1N91_10135.
(R)-Lipoate <=> Enzyme N6-(lipoyl)lysine. ATP + (R)-Lipoate + [Lipoyl-carrier protein]-L-lysine <=> Protein N6-(lipoyl)lysine + AMP + Diphosphate (R11143, EC 6.3.1.20). Catalysed by lipoate---protein ligase: C1N91_02940.
(R)-Lipoate <=> Lipoylprotein. ATP + (R)-Lipoate + Glycine cleavage system H <=> Lipoylprotein + AMP + Diphosphate (R12433, EC 6.3.1.20). Catalysed by lipoate---protein ligase: C1N91_02940.
Dihydrolipoate <=> Dihydrolipoyl-AMP. ATP + Dihydrolipoate <=> Dihydrolipoyl-AMP + Diphosphate (R12434). Catalysed by lipoate---protein ligase: C1N91_02940.
Daidzin <=> Daidzein. Daidzin + H2O <=> Daidzein + beta-D-Glucose (R13051, EC 3.2.1.21). Catalysed by beta-glucosidase: C1N91_13925; beta-glucosidase: C1N91_02020.
Acyl-[acyl-carrier protein] + Malonyl-[acyl-carrier protein] <=> 3-Oxoacyl-[acyl-carrier protein] + CO2 + Acyl-carrier protein (R02768, EC 2.3.1.179). Catalysed by 3-oxoacyl-[acyl-carrier-protein] synthase II: C1N91_06695.

[Other genes on the map]
atpB (C1N91_09180): ATP synthase F0 subunit A [K02108]
C1N91_09170: F0F1 ATP synthase subunit B [K02109]
atpE (C1N91_09175): ATP synthase F0 subunit C [K02110]
C1N91_09160: F0F1 ATP synthase subunit alpha [K02111; EC 7.1.2.2, 7.2.2.1]
atpD (C1N91_09150): F0F1 ATP synthase subunit beta [K02112; EC 7.1.2.2, 7.2.2.1]
C1N91_09165: F0F1 ATP synthase subunit delta [K02113]
C1N91_09145: F0F1 ATP synthase subunit epsilon [K02114]
C1N91_09155: F0F1 ATP synthase subunit gamma [K02115]
ctaD (C1N91_06360): cytochrome c oxidase subunit I [K02274; EC 7.1.1.9]
coxB (C1N91_06355): cytochrome c oxidase subunit II [K02275; EC 7.1.1.9]
C1N91_08270: cytochrome B [K02276; EC 7.1.1.9]
nagB (C1N91_14795): glucosamine-6-phosphate deaminase [K02564; EC 3.5.99.6]
C1N91_06230: penicillin-binding protein 2 [K03587; EC 3.4.16.4]
C1N91_03650: NADH dehydrogenase FAD-containing subunit [K03885; EC 1.6.5.9]
C1N91_08430: pyridine nucleotide-disulfide oxidoreductase [K03885; EC 1.6.5.9]
C1N91_13170: NADH dehydrogenase FAD-containing subunit [K03885; EC 1.6.5.9]
C1N91_08265: cystathionine beta-lyase [K03889; EC 7.1.1.8]
C1N91_08260: Rieske (2Fe-2S) protein [K03890; EC 7.1.1.8]
C1N91_08255: ubiquinol-cytochrome c reductase cytochrome b subunit [K03891; EC 7.1.1.8]
C1N91_00090: cell division protein FtsI [K05364]
C1N91_08465: D-alanyl-D-alanine carboxypeptidase [K07258; EC 3.4.16.4]
dacB (C1N91_10825): D-alanyl-D-alanine carboxypeptidase/D-alanyl-D-alanine-endopeptidase [K07259; EC 3.4.16.4, 3.4.21.-]
C1N91_12980: hypothetical protein [K14340; EC 2.4.1.-]
C1N91_06365: cytochrome c oxidase subunit IV [K27109; EC 7.1.1.9]

The pathway described above: Metabolic pathways - Curtobacterium sp. SGAir0471
KEGG pathway cug01100

[Modules complete in this genome]
Valine/isoleucine biosynthesis, pyruvate => valine / 2-oxobutanoate => isoleucine (M00019)
Serine biosynthesis, glycerate-3P => serine (M00020)
Cysteine biosynthesis, serine => cysteine (M00021)
Shikimate pathway, phosphoenolpyruvate + erythrose-4P => chorismate (M00022)
Riboflavin biosynthesis, plants and bacteria, GTP => riboflavin/FMN/FAD (M00125)
C10-C20 isoprenoid biosynthesis, bacteria (M00364)
C10-C20 isoprenoid biosynthesis, archaea (M00365)
Histidine biosynthesis, PRPP => histidine (M00026)
De novo purine biosynthesis, PRPP + glutamine => IMP (M00048)
Adenine ribonucleotide biosynthesis, IMP => ADP,ATP (M00049)
Guanine ribonucleotide biosynthesis, IMP => GDP,GTP (M00050)
Pyrimidine ribonucleotide biosynthesis, UMP => UDP/UTP,CDP/CTP (M00052)
Deoxyribonucleotide biosynthesis, ADP/GDP/CDP/UDP => dATP/dGTP/dCTP/dUTP (M00053)
beta-Oxidation, acyl-CoA synthesis (M00086)
Glucuronate degradation, glucuronate => pyruvate + glyceraldehyde-3P (M00061)
Formaldehyde assimilation, ribulose monophosphate pathway (M00345)
Succinate dehydrogenase, prokaryotes (M00149)
Citrate cycle, first carbon oxidation, oxaloacetate => 2-oxoglutarate (M00010)
Citrate cycle, second carbon oxidation, 2-oxoglutarate => oxaloacetate (M00011)
Glycolysis, core module involving three-carbon compounds (M00002)
Gluconeogenesis, oxaloacetate => fructose-6P (M00003)
Pentose phosphate pathway (Pentose phosphate cycle) (M00004)
PRPP biosynthesis, ribose-5P => PRPP (M00005)
Pentose phosphate pathway, oxidative phase, glucose-6P => ribulose-5P (M00006)
Glycolysis (Embden-Meyerhof pathway), glucose => pyruvate (M00001)
NAD biosynthesis, aspartate => quinolinate => NAD (M00115)
Pentose phosphate pathway, non-oxidative phase, fructose-6P => ribose-5P (M00007)
Citrate cycle (TCA cycle, Krebs cycle) (M00009)
Proline biosynthesis, glutamate => proline (M00015)
Lysine biosynthesis, succinyl-DAP pathway, aspartate => lysine (M00016)
Methionine biosynthesis, aspartate => homoserine => methionine (M00017)
Threonine biosynthesis, aspartate => homoserine => threonine (M00018)
Coenzyme A biosynthesis, pantothenate => CoA (M00120)
C5 isoprenoid biosynthesis, non-mevalonate pathway (M00096)
Cytochrome bc1 complex respiratory unit (M00151)
Cytochrome c oxidase, prokaryotes (M00155)
UDP-Glc biosynthesis, Glc => UDP-Glc (M00549)
Glycine cleavage system (M00621)
Galactose degradation, Leloir pathway, galactose => alpha-D-glucose-1P (M00632)
UDP-Gal biosynthesis, Gal => UDP-Gal (M00554)
Isoleucine biosynthesis, threonine => 2-oxobutanoate => isoleucine (M00570)
F-type ATPase, prokaryotes and chloroplasts (M00157)
Phosphate acetyltransferase-acetate kinase pathway, acetyl-CoA => acetate (M00579)
Leucine biosynthesis, 2-oxoisovalerate => 2-oxoisocaproate (M00432)
Pyruvate oxidation, pyruvate => acetyl-CoA (M00307)
Arginine biosynthesis, ornithine => arginine (M00844)
dTDP-L-Rha biosynthesis, Glc-1P => dTDP-L-Rha (M00793)
Lipoic acid biosynthesis, plants and bacteria, octanoyl-ACP => dihydrolipoyl-E2/H (M00881)
Pyrimidine deoxyribonucleotide biosynthesis, UDP => dTTP (M00938)
Proline degradation, proline => glutamate (M00970)
UDP-GlcNAc biosynthesis, prokaryotes, Fru-6P => UDP-GlcNAc (M00909)
Pyridoxal phosphate biosynthesis, R5P + glyceraldehyde-3P + glutamine => pyridoxal-P (M00916)
Thiamine salvage pathway, HMP/HET => TMP (M00899)
UDP-MurNAc biosynthesis, Fru-6P => UDP-MurNAc (M00995)
Ornithine-ammonia cycle (M00978)
UDP-Galf biosynthesis, UDP-Glc => UDP-Galf (M01004)
GDP-Man biosynthesis, Fru-6P => GDP-Man (M01000)
